Model Exported from COBRA Toolbox (emilpaulitz/PCM): MetaCyc:Calvin-Benson-Bassham cycle
Organism: Arabidopsis thaliana
11 reactions and 37 genes.

1. D-Fructose-1,6-bisphosphate 1-phosphohydrolase (R00762), EC 3.1.3.11
   H2O, water + Fructose 1,6-bisphosphate => Orthophosphate + 2 H+, proton + D-Fructose 6-phosphate  (chloroplast)
   Genes: LOC117838929 or LOC117852288 or lcl_NC_048271.1_prot_XP_034575026.1_5179
   Rhea 11064, 11065; KEGG R00762; MetaNetX MNXR147046

2. D-glyceraldehyde-3-phosphate:NADP+ oxidoreductase (phosphorylating) (R01063), EC 1.2.1.13, 1.2.1.59
   NADPH + H+, proton + 3-Phospho-D-glyceroyl phosphate => NADP+ + Orthophosphate + Glyceraldehyde 3-phosphate  (chloroplast)
   Genes: (lcl_NC_048269.1_prot_XP_034603689.1_1512 and lcl_NC_048271.1_prot_XP_034573501.1_6315) or (lcl_NC_048271.1_prot_XP_034573501.1_6315 and lcl_NC_048269.1_prot_XP_034603689.1_1512)
   Rhea 10296, 10297; KEGG R01063; MetaNetX MNXR191945

3. D-glyceraldehyde-3-phosphate aldose-ketose-isomerase (R01015), EC 5.3.1.1
   Glyceraldehyde 3-phosphate <=> Dihydroxyacetone phosphate  (chloroplast)
   Genes: LOC117845549
   Rhea 18585, 18586; KEGG R01015; MetaNetX MNXR146574

4. D-fructose-1,6-bisphosphate D-glyceraldehyde-3-phosphate-lyase (glycerone-phosphate-forming) (R01068), EC 4.1.2.13
   Fructose 1,6-bisphosphate <=> 4 H+, proton + Dihydroxyacetone phosphate + Glyceraldehyde 3-phosphate  (chloroplast)
   Genes: LOC117833916 or LOC117854880 or LOC117863190 or lcl_NC_048267.1_prot_XP_034593033.1_914 or lcl_NC_048269.1_prot_XP_034602696.1_3466 or lcl_NC_048270.1_prot_XP_034569399.1_565
   Rhea 14729, 14730; KEGG R01068; MetaNetX MNXR153519

5. D-Fructose 6-phosphate:D-glyceraldehyde-3-phosphate glycolaldehyde transferase (R01067), EC 2.2.1.1
   D-Fructose 6-phosphate + Glyceraldehyde 3-phosphate <=> 2 H+, proton + Xylulose 5-phosphate + Erythrose 4-phosphate  (chloroplast)
   Genes: LOC117852393 or LOC117856847 or lcl_NC_048266.1_prot_XP_034590363.1_272 or lcl_NC_048266.1_prot_XP_034591587.1_277
   Rhea 27626, 27627; KEGG R01067; MetaNetX MNXR106812

6. D-Ribulose-5-phosphate 3-epimerase (R01529), EC 5.1.3.1
   Ribulose 5-phosphate <=> Xylulose 5-phosphate  (chloroplast)
   Genes: LOC117837357 or lcl_NC_048271.1_prot_XP_034572857.1_5966
   Rhea 13677, 13678; KEGG R01529; MetaNetX MNXR104083

7. sedoheptulose 1,7-bisphosphate D-glyceraldehyde-3-phosphate-lyase (R01829), EC 4.1.2.13
   Sedoheptulose 1,7-bisphosphate <=> Dihydroxyacetone phosphate + Erythrose 4-phosphate  (chloroplast)
   Genes: LOC117833916 or LOC117854880 or LOC117863190 or lcl_NC_048267.1_prot_XP_034593033.1_914 or lcl_NC_048269.1_prot_XP_034602696.1_3466 or lcl_NC_048270.1_prot_XP_034569399.1_565
   Rhea 30167, 30168; KEGG R01829; MetaNetX MNXR146784

8. Sedoheptulose 1,7-bisphosphate 1-phosphohydrolase (R01845), EC 3.1.3.11, 3.1.3.37
   H2O, water + Sedoheptulose 1,7-bisphosphate => Orthophosphate + Sedoheptulose 7-phosphate  (chloroplast)
   Genes: lcl_NC_048267.1_prot_XP_034597625.1_4415
   Rhea 17461, 17462; KEGG R01845; MetaNetX MNXR146377

9. Ru5P kinase (Ru5PK_h), EC 2.7.1.19
   Adenosine 5-triphosphate + Ribulose 5-phosphate => Adenosine 5-diphosphate + H+, proton + Ribulose 1,5-bisphosphate  (chloroplast)
   Genes: LOC117834135 or LOC117862788 or lcl_NC_048263.1_prot_XP_034569659.1_3322 or lcl_NC_048269.1_prot_XP_034602204.1_2624
   Rhea 19365, 19366; KEGG R01523; MetaNetX MNXR191166

10. ATP:3-phospho-D-glycerate 1-phosphotransferase (R01512), EC 2.7.2.3
   Adenosine 5-triphosphate + 3-Phosphoglycerate <=> Adenosine 5-diphosphate + 3-Phospho-D-glyceroyl phosphate  (chloroplast)
   Genes: LOC117849467 or LOC117858211 or lcl_NC_048263.1_prot_XP_034581096.1_837 or lcl_NC_048263.1_prot_XP_034581102.1_838 or lcl_NC_048265.1_prot_XP_034586922.1_2161 or lcl_NC_048266.1_prot_XP_034589167.1_2933 or lcl_NC_048267.1_prot_XP_034597127.1_4003 or lcl_NC_048267.1_prot_XP_034597128.1_4004
   Rhea 14801, 14802; KEGG R01512; MetaNetX MNXR191159

11. RuBisCO (RBC_h), EC 4.1.1.39
   H2O, water + CO2, carbon dioxide + Ribulose 1,5-bisphosphate => 2 H+, proton + 2 3-Phosphoglycerate + rubisco carboxylation/oxygenation constraint  (chloroplast)
   Genes: ((lcl_NC_028075.1_prot_YP_009172148.1_30 or lcl_NC_048271.1_prot_XP_034575477.1_474) and RBCS1A) or ((lcl_NC_028075.1_prot_YP_009172148.1_30 or lcl_NC_048271.1_prot_XP_034575477.1_474) and RBCS3B) or ((lcl_NC_028075.1_prot_YP_009172148.1_30 or lcl_NC_048271.1_prot_XP_034575477.1_474) and RBCS2B) or ((lcl_NC_028075.1_prot_YP_009172148.1_30 or lcl_NC_048271.1_prot_XP_034575477.1_474) and RBCS1B)
   Rhea 23124, 23125; KEGG R00024; MetaNetX MNXR191185

Genes: LOC117838929, LOC117852288, lcl_NC_048271.1_prot_XP_034575026.1_5179, LOC117845549, lcl_NC_048269.1_prot_XP_034603689.1_1512, lcl_NC_048271.1_prot_XP_034573501.1_6315, LOC117852393, LOC117856847, lcl_NC_048266.1_prot_XP_034590363.1_272, lcl_NC_048266.1_prot_XP_034591587.1_277, LOC117833916, LOC117854880, LOC117863190, lcl_NC_048267.1_prot_XP_034593033.1_914, lcl_NC_048269.1_prot_XP_034602696.1_3466, lcl_NC_048270.1_prot_XP_034569399.1_565, LOC117849467, LOC117858211, lcl_NC_048263.1_prot_XP_034581096.1_837, lcl_NC_048263.1_prot_XP_034581102.1_838, lcl_NC_048265.1_prot_XP_034586922.1_2161, lcl_NC_048266.1_prot_XP_034589167.1_2933, lcl_NC_048267.1_prot_XP_034597127.1_4003, lcl_NC_048267.1_prot_XP_034597128.1_4004, LOC117837357, lcl_NC_048271.1_prot_XP_034572857.1_5966, lcl_NC_048267.1_prot_XP_034597625.1_4415, lcl_NC_028075.1_prot_YP_009172148.1_30, lcl_NC_048271.1_prot_XP_034575477.1_474, RBCS1A, RBCS3B, RBCS2B, RBCS1B, LOC117834135, LOC117862788, lcl_NC_048263.1_prot_XP_034569659.1_3322, lcl_NC_048269.1_prot_XP_034602204.1_2624